# Cardiolipin Biosynthesis CL(a-15:0/i-15:0/i-15:0/i-22:0) (PW535673)

Organism: Mus musculus
Category: Metabolic
Propagated by homology from PW411881

## Summary
Cardiolipin (CL) is an important component of the inner mitochondrial membrane where it constitutes about 20% of the total lipid composition. It is essential for the optimal function of numerous enzymes that are involved in mitochondrial energy metabolism (Wikipedia). Cardiolipin biosynthesis occurs mainly in the mitochondria, but there also exists an alternative synthesis route for CDP-diacylglycerol that takes place in the endoplasmic reticulum. This second route may supplement this pathway. All membrane-localized enzymes are coloured dark green in the image. First, dihydroxyacetone phosphate (or glycerone phosphate) from glycolysis is used by the cytosolic enzyme glycerol-3-phosphate dehydrogenase [NAD(+)] to synthesize sn-glycerol 3-phosphate. Second, the mitochondrial outer membrane enzyme glycerol-3-phosphate acyltransferase esterifies an acyl-group to the sn-1 position of sn-glycerol 3-phosphate to form 1-acyl-sn-glycerol 3-phosphate (lysophosphatidic acid or LPA). Third, the enzyme 1-acyl-sn-glycerol-3-phosphate acyltransferase converts LPA into phosphatidic acid (PA or 1,2-diacyl-sn-glycerol 3-phosphate) by esterifying an acyl-group to the sn-2 position of the glycerol backbone. PA is then transferred to the inner mitochondrial membrane to continue cardiolipin synthesis. Fourth, magnesium-dependent phosphatidate cytidylyltransferase catalyzes the conversion of PA into CDP-diacylglycerol. Fifth, CDP-diacylglycerol--glycerol-3-phosphate 3-phosphatidyltransferase synthesizes phosphatidylglycerophosphate (PGP). Sixth, phosphatidylglycerophosphatase and protein-tyrosine phosphatase dephosphorylates PGP to form phosphatidylglycerol (PG). Last, cardiolipin synthase catalyzes the synthesis of cardiolipin by transferring a phosphatidyl group from a second CDP-diacylglycerol to PG. It requires a divalent metal cation cofactor.

## Proteins
Glycerol-3-phosphate dehydrogenase [NAD(+)], cytoplasmic (Gpd1, P13707); Glycerol-3-phosphate dehydrogenase [NAD(+)], cytoplasmic (Gpd1, Q5DTS5); 1-Acyl-sn-glycerol-3-phosphate acyltransferase epsilon (Agpat5, Q9D1E8); 1-acyl-sn-glycerol-3-phosphate acyltransferase epsilon (Agpat5, Q8CGN6); Phosphatidate cytidylyltransferase 2 (Cds2, Q99L43); Phosphatidate cytidylyltransferase 2 (Cds2, Q6NSU1); CDP-diacylglycerol--glycerol-3-phosphate 3-phosphatidyltransferase, mitochondrial (Pgs1, Q8BHF7); CDP-diacylglycerol--glycerol-3-phosphate 3-phosphatidyltransferase, mitochondrial (Pgs1, Q8R4R7); Phosphatidylglycerophosphatase and protein-tyrosine phosphatase 1 (Ptpmt1, Q66GT5); Phosphatidylglycerophosphatase and protein-tyrosine phosphatase 1 (Ptpmt1, Q9D622); Glycerol-3-phosphate acyltransferase; Cardiolipin synthase

## Genes in the diagram
Gpam, Crls1

## Metabolites
Anteisopentadecanoyl-CoA; CDP-DG(a-15:0/i-15:0); CDP-DG(i-15:0/i-22:0); Coenzyme A; Cytidine monophosphate; Cytidine triphosphate; Dihydroxyacetone phosphate; Glycerol 3-phosphate; Hydrogen Ion; Isopentadecanoyl-CoA; NAD; NADH; PG(16:0/16:0); Phosphate; Pyrophosphate; Water

## Reactions among these elements
1. Dihydroxyacetone phosphate + NADH => Glycerol 3-phosphate + NAD; catalysed by Glycerol-3-phosphate dehydrogenase [NAD(+)], cytoplasmic (Gpd1)